One subsystem of SRR9220613.asm1 (Gibbons-Lab/2021_microbiome_course_data), a genome-scale metabolic model of an organism or community that the file does not name: 6 reactions and 4 genes.
The model file names no subsystems; reactions are grouped by the subsystem or pathway that their identifiers have in BiGG, VMH, KEGG or MetaCyc, so a group may be only a fragment of its pathway.

reaction | equation | compartment | EC | gene rule | PMID
HMEDS | 2-C-methyl-D-erythritol 2,4-cyclodiphosphate + 2 Reduced ferredoxin → 2 Oxidized ferredoxin + H2O + Hmbpp c | cytosol | - | k141_21_69 | -
HMEDR | 2 H+ + Hmbpp c + NADH → H2O + Isopentenyl diphosphate + NAD+ | cytosol | - | k141_22_350 | -
Decaprenyl synthase | Farnesyl diphosphate + 7 Isopentenyl diphosphate → All trans Decaprenyl diphosphate + 7 Diphosphate | cytosol | 2.5.1.91 | k141_22_499 or k141_22_81 | -
Undecaprenyl-diphosphate synthase | All trans Decaprenyl diphosphate + Isopentenyl diphosphate + H+ → Diphosphate + Undecaprenyl diphosphate | cytosol | - | k141_22_499 | -
IPDPUDCT | Geranylgeranyl diphosphate + 7 Isopentenyl diphosphate + H+ → 7 Diphosphate + Undecaprenyl diphosphate | cytosol | - | k141_22_499 | -
2C-methyl-D-erythritol 2,4 cyclodiphosphate dehydratase | 2-C-methyl-D-erythritol 2,4-cyclodiphosphate + H+ → 1-hydroxy-2-methyl-2-(E)-butenyl 4-diphosphate + H2O | cytosol | - | k141_21_69 | -

Genes: k141_22_499, k141_22_81, k141_22_350, k141_21_69

Subsystem: Polyprenyl Metabolism